Fatty acid synthesis in Campylobacter jejuni jejuni 81-176
Subsystem of AGORA 1.03 Campylobacter jejuni jejuni 81-176, a genome-scale metabolic model of Campylobacter jejuni jejuni 81-176. It holds 117 reactions and 8 genes.

reaction | equation | compartment | EC | gene rule | PMID
3OAS2M3: 2-methylpropionyl-ACPmalonyl-[acyl-carrier-protein] C-acyltransferase (decarboxylating) | 2-methylpropionyl-ACP,isobutyryl-ACP + H+ + Malonyl-[acyl-carrier protein] => 4-methyl-3-oxo-pentanoyl-ACP + acyl carrier protein + CO2 | cytosol | - | (6666666.58933.peg.371 or 6666666.58933.peg.1312) and 6666666.58933.peg.484 | -
3OAR4M5: 4-methyl-3-oxo-pentanoyl-ACPNADP+ oxidoreductase | 4-methyl-3-oxo-pentanoyl-ACP + H+ + NADPH <=> 4-methyl-3-hydroxy-pentanoyl-ACP + NADP+ | cytosol | - | 6666666.58933.peg.476 or 6666666.58933.peg.830 | -
3HAD4M5: 4-methyl-3-hydroxy-pentanoyl-ACP hydro-lyase | 4-methyl-3-hydroxy-pentanoyl-ACP => 4-methyl-trans-pent-2-enoyl-ACP + H2O | cytosol | - | 6666666.58933.peg.321 | -
EAR4M5x: 4-methyl-trans-pent-2-enoyl-ACPNAD+ oxidoreductase (A-specific) | 4-methyl-trans-pent-2-enoyl-ACP + H+ + NADH => 4-methyl-pentanoyl-ACP + NAD+ | cytosol | - | 6666666.58933.peg.1389 | -
3OAS4M5: 4-methyl-pentanoyl-ACPmalonyl-[acyl-carrier-protein] C-acyltransferase (decarboxylating) | 4-methyl-pentanoyl-ACP + H+ + Malonyl-[acyl-carrier protein] => 6-methyl-3-oxo-heptanoyl-ACP + acyl carrier protein + CO2 | cytosol | - | (6666666.58933.peg.371 or 6666666.58933.peg.1312) and 6666666.58933.peg.484 | -
3OAR6M7: 6-methyl-3-oxo-heptanoyl-ACPNADP+ oxidoreductase | 6-methyl-3-oxo-heptanoyl-ACP + H+ + NADPH <=> 6-methyl-3-hydroxy-heptanoyl-ACP + NADP+ | cytosol | - | 6666666.58933.peg.476 or 6666666.58933.peg.830 | -
3HAD6M7: 6-methyl-3-hydroxy-heptanoyl-ACP hydro-lyase | 6-methyl-3-hydroxy-heptanoyl-ACP => 6-methyl-trans-hept-2-enoyl-ACP + H2O | cytosol | - | 6666666.58933.peg.321 | -
EAR6M7x: 6-methyl-trans-hept-2-enoyl-ACPNAD+ oxidoreductase (A-specific) | 6-methyl-trans-hept-2-enoyl-ACP + H+ + NADH => 6-methyl-heptanoyl-ACP + NAD+ | cytosol | - | 6666666.58933.peg.1389 | -
3OAS6M7: 6-methyl-heptanoyl-ACPmalonyl-[acyl-carrier-protein] C-acyltransferase (decarboxylating) | 6-methyl-heptanoyl-ACP + H+ + Malonyl-[acyl-carrier protein] => 8-methyl-3-oxo-nonanoyl-ACP + acyl carrier protein + CO2 | cytosol | - | (6666666.58933.peg.371 or 6666666.58933.peg.1312) and 6666666.58933.peg.484 | -
3OAR8M9: 8-methyl-3-oxo-nonanoyl-ACPNADP+ oxidoreductase | 8-methyl-3-oxo-nonanoyl-ACP + H+ + NADPH <=> 8-methyl-3-hydroxy-nonanoyl-ACP + NADP+ | cytosol | - | 6666666.58933.peg.476 or 6666666.58933.peg.830 | -
3HAD8M9: 8-methyl-3-hydroxy-nonanoyl-ACP hydro-lyase | 8-methyl-3-hydroxy-nonanoyl-ACP => 8-methyl-trans-non-2-enoyl-ACP + H2O | cytosol | - | 6666666.58933.peg.321 | -
EAR8M9x: 8-methyl-trans-non-2-enoyl-ACPNAD+ oxidoreductase (A-specific) | 8-methyl-trans-non-2-enoyl-ACP + H+ + NADH => 8-methyl-nonanoyl-ACP + NAD+ | cytosol | - | 6666666.58933.peg.1389 | -
3OAS8M9: 8-methyl-nonanoyl-ACPmalonyl-[acyl-carrier-protein] C-acyltransferase (decarboxylating) | 8-methyl-nonanoyl-ACP + H+ + Malonyl-[acyl-carrier protein] => 10-methyl-3-oxo-undecanoyl-ACP + acyl carrier protein + CO2 | cytosol | - | (6666666.58933.peg.371 or 6666666.58933.peg.1312) and 6666666.58933.peg.484 | -
3OAR10M11: 10-methyl-3-oxo-undecanoyl-ACPNADP+ oxidoreductase | 10-methyl-3-oxo-undecanoyl-ACP + H+ + NADPH <=> 10-methyl-3-hydroxy-undecanoyl-ACP + NADP+ | cytosol | - | 6666666.58933.peg.476 or 6666666.58933.peg.830 | -
3HAD10M11: 10-methyl-3-hydroxy-undecanoyl-ACP hydro-lyase | 10-methyl-3-hydroxy-undecanoyl-ACP => 10-methyl-trans-undec-2-enoyl-ACP + H2O | cytosol | - | 6666666.58933.peg.321 | -
EAR10M11x: 10-methyl-trans-undec-2-enoyl-ACPNAD+ oxidoreductase (A-specific) | 10-methyl-trans-undec-2-enoyl-ACP + H+ + NADH => 10-methyl-undecanoyl-ACP + NAD+ | cytosol | - | 6666666.58933.peg.1389 | -
3OAS10M11: 10-methyl-undecanoyl-ACPmalonyl-[acyl-carrier-protein] C-acyltransferase (decarboxylating) | 10-methyl-undecanoyl-ACP + H+ + Malonyl-[acyl-carrier protein] => 12-methyl-3-oxo-tridecanoyl-ACP + acyl carrier protein + CO2 | cytosol | - | (6666666.58933.peg.371 or 6666666.58933.peg.1312) and 6666666.58933.peg.484 | -
3OAR12M13: 12-methyl-3-oxo-tridecanoyl-ACPNADP+ oxidoreductase | 12-methyl-3-oxo-tridecanoyl-ACP + H+ + NADPH <=> 12-methyl-3-hydroxy-tridecanoyl-ACP + NADP+ | cytosol | - | 6666666.58933.peg.476 or 6666666.58933.peg.830 | -
3HAD12M13: 12-methyl-3-hydroxy-tridecanoyl-ACP hydro-lyase | 12-methyl-3-hydroxy-tridecanoyl-ACP => 12-methyl-trans-tridec-2-enoyl-ACP + H2O | cytosol | - | 6666666.58933.peg.321 | -
EAR12M13x: 12-methyl-trans-tridec-2-enoyl-ACPNAD+ oxidoreductase (A-specific) | 12-methyl-trans-tridec-2-enoyl-ACP + H+ + NADH => 12-methyl-tridecanoyl-ACP + NAD+ | cytosol | - | 6666666.58933.peg.1389 | -
3OAS12M13: 12-methyl-tridecanoyl-ACPmalonyl-[acyl-carrier-protein] C-acyltransferase (decarboxylating) | 12-methyl-tridecanoyl-ACP + H+ + Malonyl-[acyl-carrier protein] => 14-methyl-3-oxo-pentadecanoyl-ACP + acyl carrier protein + CO2 | cytosol | - | (6666666.58933.peg.371 or 6666666.58933.peg.1312) and 6666666.58933.peg.484 | -
3OAR14M15: 14-methyl-3-oxo-pentadecanoyl-ACPNADP+ oxidoreductase | 14-methyl-3-oxo-pentadecanoyl-ACP + H+ + NADPH <=> 14-methyl-3-hydroxy-pentadecanoyl-ACP + NADP+ | cytosol | - | 6666666.58933.peg.476 or 6666666.58933.peg.830 | -
3HAD14M15: 14-methyl-3-hydroxy-pentadecanoyl-ACP hydro-lyase | 14-methyl-3-hydroxy-pentadecanoyl-ACP => 14-methyl-trans-pentadec-2-enoyl-ACP + H2O | cytosol | - | 6666666.58933.peg.321 | -
EAR14M15x: 14-methyl-trans-pentadec-2-enoyl-ACPNAD+ oxidoreductase (A-specific) | 14-methyl-trans-pentadec-2-enoyl-ACP + H+ + NADH => 14-methyl-pentadecanoyl-ACP + NAD+ | cytosol | - | 6666666.58933.peg.1389 | -
AACPS7: acyl-[acyl-carrier-protein] synthetase  (n-C12:0) | acyl carrier protein + ATP + laurate => AMP + Dodecanoyl-ACP (n-C12:0ACP) + Diphosphate | cytosol | 6.2.1. | - | -
3OAS140: 3-oxoacyl-[acyl-carrier-protein] synthase (n-C14:0) | Dodecanoyl-ACP (n-C12:0ACP) + H+ + Malonyl-[acyl-carrier protein] => 3-Oxotetradecanoyl-[acyl-carrier protein] + acyl carrier protein + CO2 | cytosol | 2.3.1.86 | (6666666.58933.peg.371 or 6666666.58933.peg.1312) and 6666666.58933.peg.484 | -
3OAR140: 3-oxoacyl-[acyl-carrier-protein] reductase (n-C14:0) | 3-Oxotetradecanoyl-[acyl-carrier protein] + H+ + NADPH <=> (R)-3-Hydroxytetradecanoyl-[acyl-carrier protein] + NADP+ | cytosol | 1.1.1.100, 2.3.1.-, 2.3.1.85 | 6666666.58933.peg.476 or 6666666.58933.peg.830 | -
3HAD140: 3-hydroxyacyl-[acyl-carrier-protein] dehydratase (n-C14:0) | (R)-3-Hydroxytetradecanoyl-[acyl-carrier protein] => H2O + trans-Tetradec-2-enoyl-[acyl-carrier protein] | cytosol | 2.3.1.-, 2.3.1.85, 2.3.1.86 | 6666666.58933.peg.321 | -
EAR140x: enoyl-[acyl-carrier-protein] reductase (NADH) (n-C14:0) | H+ + NADH + trans-Tetradec-2-enoyl-[acyl-carrier protein] => Myristoyl-ACP (n-C14:0ACP) + NAD+ | cytosol | 2.3.1.- | 6666666.58933.peg.1389 | -
3OAS160: 3-oxoacyl-[acyl-carrier-protein] synthase (n-C16:0) | H+ + Malonyl-[acyl-carrier protein] + Myristoyl-ACP (n-C14:0ACP) => 3-Oxohexadecanoyl-[acyl-carrier protein] + acyl carrier protein + CO2 | cytosol | 2.3.1.86 | (6666666.58933.peg.371 or 6666666.58933.peg.1312) and 6666666.58933.peg.484 | -
3OAR160: 3-oxoacyl-[acyl-carrier-protein] reductase (n-C16:0) | 3-Oxohexadecanoyl-[acyl-carrier protein] + H+ + NADPH <=> R-3-hydroxypalmitoyl-[acyl-carrier protein] + NADP+ | cytosol | 1.1.1.100, 2.3.1.-, 2.3.1.85 | 6666666.58933.peg.476 or 6666666.58933.peg.830 | -
3HAD160: 3-hydroxyacyl-[acyl-carrier-protein] dehydratase (n-C16:0) | R-3-hydroxypalmitoyl-[acyl-carrier protein] => H2O + trans-Hexadec-2-enoyl-[acyl-carrier protein] | cytosol | 2.3.1.-, 2.3.1.85, 2.3.1.86 | 6666666.58933.peg.321 | -
EAR160x: enoyl-[acyl-carrier-protein] reductase (NADH) (n-C16:0) | H+ + NADH + trans-Hexadec-2-enoyl-[acyl-carrier protein] => NAD+ + Palmitoyl-ACP (n-C16:0ACP) | cytosol | 1.3.1.9 | 6666666.58933.peg.1389 | -
3OAS180: 3-oxoacyl-[acyl-carrier-protein] synthase (n-C18:0) | H+ + Malonyl-[acyl-carrier protein] + Palmitoyl-ACP (n-C16:0ACP) => 3-Oxooctadecanoyl-[acyl-carrier protein] + acyl carrier protein + CO2 | cytosol | 2.3.1.41 | (6666666.58933.peg.371 or 6666666.58933.peg.1312) and 6666666.58933.peg.484 | -
3OAR180: 3-oxoacyl-[acyl-carrier-protein] reductase (n-C18:0) | 3-Oxooctadecanoyl-[acyl-carrier protein] + H+ + NADPH <=> (R)-3-Hydroxyoctadecanoyl-[acyl-carrier protein] + NADP+ | cytosol | 1.1.1.100 | 6666666.58933.peg.476 or 6666666.58933.peg.830 | -
3HAD180: 3-hydroxyacyl-[acyl-carrier-protein] dehydratase (n-C18:0) | (R)-3-Hydroxyoctadecanoyl-[acyl-carrier protein] => H2O + trans-octadec-2-enoyl-[acyl-carrier protein] | cytosol | 2.3.1.-, 4.2.1.-, 4.2.1.61 | 6666666.58933.peg.321 | -
EAR180x: enoyl-[acyl-carrier-protein] reductase (NADH) (n-C18:0) | H+ + NADH + trans-octadec-2-enoyl-[acyl-carrier protein] => NAD+ + Octadecanoyl-ACP (n-C18:0ACP) | cytosol | 1.3.1.9 | 6666666.58933.peg.1389 | -
KAS_HP: 3-hydroxy-palmetoyl-ACP synthesis | 2 H+ + Malonyl-[acyl-carrier protein] + Myristoyl-ACP (n-C14:0ACP) + NADPH => R-3-hydroxypalmitoyl-[acyl-carrier protein] + acyl carrier protein + CO2 + NADP+ | cytosol | - | - | -
3OAS3M4: 3-methylbutanoyl-ACPmalonyl-[acyl-carrier-protein] C-acyltransferase (decarboxylating) | 3-methylbutanoyl-ACP,isovaleryl-ACP + H+ + Malonyl-[acyl-carrier protein] => 5-methyl-3-oxo-hexanoyl-ACP + acyl carrier protein + CO2 | cytosol | - | (6666666.58933.peg.371 or 6666666.58933.peg.1312) and 6666666.58933.peg.484 | -
3OAR5M6: 5-methyl-3-oxo-hexanoyl-ACPNADP+ oxidoreductase | 5-methyl-3-oxo-hexanoyl-ACP + H+ + NADPH <=> 5-methyl-3-hydroxy-hexanoyl-ACP + NADP+ | cytosol | - | 6666666.58933.peg.476 or 6666666.58933.peg.830 | -
3HAD5M6: 5-methyl-3-hydroxy-hexanoyl-ACP hydro-lyase | 5-methyl-3-hydroxy-hexanoyl-ACP => 5-methyl-trans-hex-2-enoyl-ACP + H2O | cytosol | - | 6666666.58933.peg.321 | -
EAR5M6x: 5-methyl-trans-hex-2-enoyl-ACPNAD+ oxidoreductase (A-specific) | 5-methyl-trans-hex-2-enoyl-ACP + H+ + NADH => 5-methyl-hexanoyl-ACP + NAD+ | cytosol | - | 6666666.58933.peg.1389 | -
3OAS5M6: 5-methyl-hexanoyl-ACPmalonyl-[acyl-carrier-protein] C-acyltransferase (decarboxylating) | 5-methyl-hexanoyl-ACP + H+ + Malonyl-[acyl-carrier protein] => 7-methyl-3-oxo-octanoyl-ACP + acyl carrier protein + CO2 | cytosol | - | (6666666.58933.peg.371 or 6666666.58933.peg.1312) and 6666666.58933.peg.484 | -
3OAR7M8: 7-methyl-3-oxo-octanoyl-ACPNADP+ oxidoreductase | 7-methyl-3-oxo-octanoyl-ACP + H+ + NADPH <=> 7-methyl-3-hydroxy-octanoyl-ACP + NADP+ | cytosol | - | 6666666.58933.peg.476 or 6666666.58933.peg.830 | -
3HAD7M8: 7-methyl-3-hydroxy-octanoyl-ACP hydro-lyase | 7-methyl-3-hydroxy-octanoyl-ACP => 7-methyl-trans-oct-2-enoyl-ACP + H2O | cytosol | - | 6666666.58933.peg.321 | -
EAR7M8x: 7-methyl-trans-oct-2-enoyl-ACPNAD+ oxidoreductase (A-specific) | 7-methyl-trans-oct-2-enoyl-ACP + H+ + NADH => 7-methyl-octanoyl-ACP + NAD+ | cytosol | - | 6666666.58933.peg.1389 | -
3OAS7M8: 7-methyl-octanoyl-ACPmalonyl-[acyl-carrier-protein] C-acyltransferase (decarboxylating) | 7-methyl-octanoyl-ACP + H+ + Malonyl-[acyl-carrier protein] => 9-methyl-3-oxo-decanoyl-ACP + acyl carrier protein + CO2 | cytosol | - | (6666666.58933.peg.371 or 6666666.58933.peg.1312) and 6666666.58933.peg.484 | -
3OAR9M10: 9-methyl-3-oxo-decanoyl-ACPNADP+ oxidoreductase | 9-methyl-3-oxo-decanoyl-ACP + H+ + NADPH <=> 9-methyl-3-hydroxy-decanoyl-ACP + NADP+ | cytosol | - | 6666666.58933.peg.476 or 6666666.58933.peg.830 | -
3HAD9M10: 9-methyl-3-hydroxy-decanoyl-ACP hydro-lyase | 9-methyl-3-hydroxy-decanoyl-ACP => 9-methyl-trans-dec-2-enoyl-ACP + H2O | cytosol | - | 6666666.58933.peg.321 | -
EAR9M10x: 9-methyl-trans-dec-2-enoyl-ACPNAD+ oxidoreductase (A-specific) | 9-methyl-trans-dec-2-enoyl-ACP + H+ + NADH => 9-methyl-decanoyl-ACP + NAD+ | cytosol | - | 6666666.58933.peg.1389 | -
3OAS9M10: 9-methyl-decanoyl-ACPmalonyl-[acyl-carrier-protein] C-acyltransferase (decarboxylating) | 9-methyl-decanoyl-ACP + H+ + Malonyl-[acyl-carrier protein] => 11-methyl-3-oxo-dodecanoyl-ACP + acyl carrier protein + CO2 | cytosol | - | (6666666.58933.peg.371 or 6666666.58933.peg.1312) and 6666666.58933.peg.484 | -
3OAR11M12: 11-methyl-3-oxo-dodecanoyl-ACPNADP+ oxidoreductase | 11-methyl-3-oxo-dodecanoyl-ACP + H+ + NADPH <=> 11-methyl-3-hydroxy-dodecanoyl-ACP + NADP+ | cytosol | - | 6666666.58933.peg.476 or 6666666.58933.peg.830 | -
3HAD11M12: 11-methyl-3-hydroxy-dodecanoyl-ACP hydro-lyase | 11-methyl-3-hydroxy-dodecanoyl-ACP => 11-methyl-trans-dodec-2-enoyl-ACP + H2O | cytosol | - | 6666666.58933.peg.321 | -
EAR11M12x: 11-methyl-trans-dodec-2-enoyl-ACPNAD+ oxidoreductase (A-specific) | 11-methyl-trans-dodec-2-enoyl-ACP + H+ + NADH => 11-methyl-dodecanoyl-ACP + NAD+ | cytosol | - | 6666666.58933.peg.1389 | -
3OAS11M12: 11-methyl-dodecanoyl-ACPmalonyl-[acyl-carrier-protein] C-acyltransferase (decarboxylating) | 11-methyl-dodecanoyl-ACP + H+ + Malonyl-[acyl-carrier protein] => 13-methyl-3-oxo-tetra-decanoyl-ACP + acyl carrier protein + CO2 | cytosol | - | (6666666.58933.peg.371 or 6666666.58933.peg.1312) and 6666666.58933.peg.484 | -
3OAR13M14: 13-methyl-3-oxo-tetra-decanoyl-ACPNADP+ oxidoreductase | 13-methyl-3-oxo-tetra-decanoyl-ACP + H+ + NADPH <=> 13-methyl-3-hydroxy-tetra-decanoyl-ACP + NADP+ | cytosol | - | 6666666.58933.peg.476 or 6666666.58933.peg.830 | -
3HAD13M14: 13-methyl-3-hydroxy-tetra-decanoyl-ACP hydro-lyase | 13-methyl-3-hydroxy-tetra-decanoyl-ACP => 13-methyl-trans-tetra-dec-2-enoyl-ACP + H2O | cytosol | - | 6666666.58933.peg.321 | -
EAR13M14x: 13-methyl-trans-tetra-dec-2-enoyl-ACPNAD+ oxidoreductase (A-specific) | 13-methyl-trans-tetra-dec-2-enoyl-ACP + H+ + NADH => 13-methyl-tetra-decanoyl-ACP + NAD+ | cytosol | - | 6666666.58933.peg.1389 | -
3OAS13M14: 13-methyl-tetra-decanoyl-ACPmalonyl-[acyl-carrier-protein] C-acyltransferase (decarboxylating) | 13-methyl-tetra-decanoyl-ACP + H+ + Malonyl-[acyl-carrier protein] => 15-methyl-3-oxo-hexa-decanoyl-ACP + acyl carrier protein + CO2 | cytosol | - | (6666666.58933.peg.371 or 6666666.58933.peg.1312) and 6666666.58933.peg.484 | -
3OAR15M16: 15-methyl-3-oxo-hexa-decanoyl-ACPNADP+ oxidoreductase | 15-methyl-3-oxo-hexa-decanoyl-ACP + H+ + NADPH <=> 15-methyl-3-hydroxy-hexa-decanoyl-ACP + NADP+ | cytosol | - | 6666666.58933.peg.476 or 6666666.58933.peg.830 | -
3HAD15M16: 15-methyl-3-hydroxy-hexa-decanoyl-ACP hydro-lyase | 15-methyl-3-hydroxy-hexa-decanoyl-ACP => 15-methyl-trans-hexa-dec-2-enoyl-ACP + H2O | cytosol | - | 6666666.58933.peg.321 | -
EAR15M16x: 15-methyl-trans-hexa-dec-2-enoyl-ACPNAD+ oxidoreductase (A-specific) | 15-methyl-trans-hexa-dec-2-enoyl-ACP + H+ + NADH => 15-methyl-hexa-decanoyl-ACP + NAD+ | cytosol | - | 6666666.58933.peg.1389 | -
3OAS4M3O6: 4-methyl-3-oxo-hexanoyl-ACPmalonyl-[acyl-carrier-protein] C-acyltransferase (decarboxylating) | 2-methylbutanoyl-ACP,2-methylbutyryl-ACP + H+ + Malonyl-[acyl-carrier protein] => 4-methyl-3-oxo-hexanoyl-ACP + acyl carrier protein + CO2 | cytosol | - | (6666666.58933.peg.371 or 6666666.58933.peg.1312) and 6666666.58933.peg.484 | -
3OAR4M6: 4-methyl-3-oxo-hexanoyl-ACPNADP+ oxidoreductase | 4-methyl-3-oxo-hexanoyl-ACP + H+ + NADPH <=> 4-methyl-3-hydroxy-hexanoyl-ACP + NADP+ | cytosol | - | 6666666.58933.peg.476 or 6666666.58933.peg.830 | -
3HAD4M6: 4-methyl-3-hydroxy-hexanoyl-ACP hydro-lyase | 4-methyl-3-hydroxy-hexanoyl-ACP => 4-methyl-trans-hex-2-enoyl-ACP + H2O | cytosol | - | 6666666.58933.peg.321 | -
EAR4M6x: 4-methyl-trans-hex-2-enoyl-ACPNAD+ oxidoreductase (A-specific) | 4-methyl-trans-hex-2-enoyl-ACP + H+ + NADH => 4-methyl-hexanoyl-ACP + NAD+ | cytosol | - | 6666666.58933.peg.1389 | -
3OAS4M6: 4-methyl-hexanoyl-ACPmalonyl-[acyl-carrier-protein] C-acyltransferase (decarboxylating) | 4-methyl-hexanoyl-ACP + H+ + Malonyl-[acyl-carrier protein] => 6-methyl-3-oxo-octanoyl-ACP + acyl carrier protein + CO2 | cytosol | - | (6666666.58933.peg.371 or 6666666.58933.peg.1312) and 6666666.58933.peg.484 | -
3OAR6M8: 6-methyl-3-oxo-octanoyl-ACPNADP+ oxidoreductase | 6-methyl-3-oxo-octanoyl-ACP + H+ + NADPH <=> 6-methyl-3-hydroxy-octanoyl-ACP + NADP+ | cytosol | - | 6666666.58933.peg.476 or 6666666.58933.peg.830 | -
3HAD6M8: 6-methyl-3-hydroxy-octanoyl-ACP hydro-lyase | 6-methyl-3-hydroxy-octanoyl-ACP => 6-methyl-trans-oct-2-enoyl-ACP + H2O | cytosol | - | 6666666.58933.peg.321 | -
EAR6M8x: 6-methyl-trans-oct-2-enoyl-ACPNAD+ oxidoreductase (A-specific) | 6-methyl-trans-oct-2-enoyl-ACP + H+ + NADH => 6-methyl-octanoyl-ACP + NAD+ | cytosol | - | 6666666.58933.peg.1389 | -
3OAS6M8: 6-methyl-octanoyl-ACPmalonyl-[acyl-carrier-protein] C-acyltransferase (decarboxylating) | 6-methyl-octanoyl-ACP + H+ + Malonyl-[acyl-carrier protein] => 8-methyl-3-oxo-decanoyl-ACP + acyl carrier protein + CO2 | cytosol | - | (6666666.58933.peg.371 or 6666666.58933.peg.1312) and 6666666.58933.peg.484 | -
3OAR8M10: 8-methyl-3-oxo-decanoyl-ACPNADP+ oxidoreductase | 8-methyl-3-oxo-decanoyl-ACP + H+ + NADPH <=> 8-methyl-3-hydroxy-decanoyl-ACP + NADP+ | cytosol | - | 6666666.58933.peg.476 or 6666666.58933.peg.830 | -
3HAD8M10: 8-methyl-3-hydroxy-decanoyl-ACP hydro-lyase | 8-methyl-3-hydroxy-decanoyl-ACP => 8-methyl-trans-dec-2-enoyl-ACP + H2O | cytosol | - | 6666666.58933.peg.321 | -
EAR8M10x: 8-methyl-trans-dec-2-enoyl-ACPNAD+ oxidoreductase (A-specific) | 8-methyl-trans-dec-2-enoyl-ACP + H+ + NADH => 8-methyl-decanoyl-ACP + NAD+ | cytosol | - | 6666666.58933.peg.1389 | -
3OAS8M10: 8-methyl-decanoyl-ACPmalonyl-[acyl-carrier-protein] C-acyltransferase (decarboxylating) | 8-methyl-decanoyl-ACP + H+ + Malonyl-[acyl-carrier protein] => 10-methyl-3-oxo-dodecanoyl-ACP + acyl carrier protein + CO2 | cytosol | - | (6666666.58933.peg.371 or 6666666.58933.peg.1312) and 6666666.58933.peg.484 | -
3OAR10M12: 10-methyl-3-oxo-dodecanoyl-ACPNADP+ oxidoreductase | 10-methyl-3-oxo-dodecanoyl-ACP + H+ + NADPH <=> 10-methyl-3-hydroxy-dodecanoyl-ACP + NADP+ | cytosol | - | 6666666.58933.peg.476 or 6666666.58933.peg.830 | -
3HAD10M12: 10-methyl-3-hydroxy-dodecanoyl-ACP hydro-lyase | 10-methyl-3-hydroxy-dodecanoyl-ACP => 10-methyl-trans-dodec-2-enoyl-ACP + H2O | cytosol | - | 6666666.58933.peg.321 | -
EAR10M12x: 10-methyl-trans-dodec-2-enoyl-ACPNAD+ oxidoreductase (A-specific) | 10-methyl-trans-dodec-2-enoyl-ACP + H+ + NADH => 10-methyl-dodecanoyl-ACP + NAD+ | cytosol | - | 6666666.58933.peg.1389 | -
3OAS10M12: 10-methyl-dodecanoyl-ACPmalonyl-[acyl-carrier-protein] C-acyltransferase (decarboxylating) | 10-methyl-dodecanoyl-ACP + H+ + Malonyl-[acyl-carrier protein] => 12-methyl-3-oxo-tetra-decanoyl-ACP + acyl carrier protein + CO2 | cytosol | - | (6666666.58933.peg.371 or 6666666.58933.peg.1312) and 6666666.58933.peg.484 | -
3OAR12M14: 12-methyl-3-oxo-tetra-decanoyl-ACPNADP+ oxidoreductase | 12-methyl-3-oxo-tetra-decanoyl-ACP + H+ + NADPH <=> 12-methyl-3-hydroxy-tetra-decanoyl-ACP + NADP+ | cytosol | - | 6666666.58933.peg.476 or 6666666.58933.peg.830 | -
3HAD12M14: 12-methyl-3-hydroxy-tetra-decanoyl-ACP hydro-lyase | 12-methyl-3-hydroxy-tetra-decanoyl-ACP => 12-methyl-trans-tetra-dec-2-enoyl-ACP + H2O | cytosol | - | 6666666.58933.peg.321 | -
EAR12M14x: 12-methyl-trans-tetra-dec-2-enoyl-ACPNAD+ oxidoreductase (A-specific) | 12-methyl-trans-tetra-dec-2-enoyl-ACP + H+ + NADH => 12-methyl-tetra-decanoyl-ACP + NAD+ | cytosol | - | 6666666.58933.peg.1389 | -
3OAS12M14: 12-methyl-tetra-decanoyl-ACPmalonyl-[acyl-carrier-protein] C-acyltransferase (decarboxylating) | 12-methyl-tetra-decanoyl-ACP + H+ + Malonyl-[acyl-carrier protein] => 14-methyl-3-oxo-hexa-decanoyl-ACP + acyl carrier protein + CO2 | cytosol | - | (6666666.58933.peg.371 or 6666666.58933.peg.1312) and 6666666.58933.peg.484 | -
3OAR14M16: 14-methyl-3-oxo-hexa-decanoyl-ACPNADP+ oxidoreductase | 14-methyl-3-oxo-hexa-decanoyl-ACP + H+ + NADPH <=> 14-methyl-3-hydroxy-hexa-decanoyl-ACP + NADP+ | cytosol | - | 6666666.58933.peg.476 or 6666666.58933.peg.830 | -
3HAD14M16: 14-methyl-3-hydroxy-hexa-decanoyl-ACP hydro-lyase | 14-methyl-3-hydroxy-hexa-decanoyl-ACP => 14-methyl-trans-hexa-dec-2-enoyl-ACP + H2O | cytosol | - | 6666666.58933.peg.321 | -
EAR14M16x: 14-methyl-trans-hexa-dec-2-enoyl-ACPNAD+ oxidoreductase (A-specific) | 14-methyl-trans-hexa-dec-2-enoyl-ACP + H+ + NADH => 14-methyl-hexa-decanoyl-ACP + NAD+ | cytosol | - | 6666666.58933.peg.1389 | -
FACOAL140: fatty-acid--CoA ligase (tetradecanoate) | ATP + CoA + tetradecanoate (n-C14:0) <=> AMP + Diphosphate + Tetradecanoyl-CoA (n-C14:0CoA) | cytosol | - | 6666666.58933.peg.1315 | -
FACOAL160: fatty-acid--CoA ligase (hexadecanoate) | ATP + CoA + Hexadecanoate (n-C16:0) <=> AMP + Palmitoyl-CoA (n-C16:0CoA) + Diphosphate | cytosol | 6.2.1.3 | 6666666.58933.peg.1315 | -
FACOAL161: Fatty-Acid- Coenzyme A Ligase (Hexadecenoate) | ATP + CoA + Hexadecenoate (n-C16:1) <=> AMP + Hexadecenoyl-CoA (n-C16:1CoA) + Diphosphate | cytosol | - | 6666666.58933.peg.1315 | -
FACOAL180: fatty-acid--CoA ligase (octadecanoate) | ATP + CoA + octadecanoate (n-C18:0) <=> AMP + Diphosphate + Stearoyl-CoA (n-C18:0CoA) | cytosol | 6.2.1.3 | 6666666.58933.peg.1315 | -
FACOAL181: fatty-acid--CoA ligase (octadecenoate) | ATP + CoA + octadecenoate (n-C18:1) <=> AMP + Octadecenoyl-CoA (n-C18:1CoA) + Diphosphate | cytosol | - | 6666666.58933.peg.1315 | -
FACOALAI15: fatty-acid--CoA ligase (ANTEISO15) | ATP + CoA + Fatty acid (Anteiso-C15:0) <=> fa4coa,Anteiso-C15:0 CoA Anteisopentadecanoyl-CoA + AMP + Diphosphate | cytosol | - | 6666666.58933.peg.1315 | -
FACOALAI17: fatty-acid--CoA ligase (ANTEISO17) | ATP + CoA + Fatty acid (Anteiso-C17:0) <=> fa12coa,Anteiso-C17:0 CoA Anteisoheptadecanoyl-CoA + AMP + Diphosphate | cytosol | - | 6666666.58933.peg.1315 | -
FACOALI14: fatty-acid--CoA ligase (ISO14) | ATP + CoA + Fatty acid (Iso-C14:0) <=> AMP + fa1coa,Iso-C14:0 CoA Isotetradecanoyl-CoA + Diphosphate | cytosol | - | 6666666.58933.peg.1315 | -
FACOALI15: fatty-acid--CoA ligase (ISO15) | ATP + CoA + Fatty acid (Iso-C15:0) <=> AMP + fa3coa,Iso-C15:0 CoA Isopentadecanoyl-CoA + Diphosphate | cytosol | - | 6666666.58933.peg.1315 | -
FACOALI16: fatty-acid--CoA ligase (ISO16) | ATP + CoA + Fatty acid (iso-C16:0) <=> AMP + fa6coa,Iso-C16:0 CoA Isohexadecanoyl-CoA + Diphosphate | cytosol | - | 6666666.58933.peg.1315 | -
FACOALI17: fatty-acid--CoA ligase (ISO17) | ATP + CoA + Fatty acid (Iso-C17:0) <=> AMP + fa11coa, Iso-C17:0 CoA Isoheptadecanoyl-CoA + Diphosphate | cytosol | - | 6666666.58933.peg.1315 | -
KAS14: beta-ketoacyl-ACP synthase | Acetyl-ACP + H+ + Malonyl-[acyl-carrier protein] => acyl carrier protein + Acetoacetyl-ACP + CO2 | cytosol | 2.3.1.-, 2.3.1.179, 2.3.1.180 | (6666666.58933.peg.371 or 6666666.58933.peg.1312) and 6666666.58933.peg.484 | -
3OAR40: 3-oxoacyl-[acyl-carrier-protein] reductase (n-C4:0) | Acetoacetyl-ACP + H+ + NADPH <=> (3R)-3-Hydroxyacyl-[acyl-carrier protein] + NADP+ | cytosol | 1.1.1.100 | 6666666.58933.peg.476 or 6666666.58933.peg.830 | -
3HAD40: 3-hydroxyacyl-[acyl-carrier-protein] dehydratase (n-C4:0) | (3R)-3-Hydroxyacyl-[acyl-carrier protein] => But-2-enoyl-[acyl-carrier protein] + H2O | cytosol | 4.2.1.58 | 6666666.58933.peg.321 | -
EAR40x: enoyl-[acyl-carrier-protein] reductase (NADH) (n-C4:0) | But-2-enoyl-[acyl-carrier protein] + H+ + NADH => Butyryl-ACP (n-C4:0ACP) + NAD+ | cytosol | 2.3.1.- | 6666666.58933.peg.1389 | -
3OAS60: 3-oxoacyl-[acyl-carrier-protein] synthase (n-C6:0) | Butyryl-ACP (n-C4:0ACP) + H+ + Malonyl-[acyl-carrier protein] => 3-Oxohexanoyl-[acyl-carrier protein] + acyl carrier protein + CO2 | cytosol | 2.3.1.86 | (6666666.58933.peg.371 or 6666666.58933.peg.1312) and 6666666.58933.peg.484 | -
3OAR60: 3-oxoacyl-[acyl-carrier-protein] reductase (n-C6:0) | 3-Oxohexanoyl-[acyl-carrier protein] + H+ + NADPH <=> (R)-3-Hydroxyhexanoyl-[acyl-carrier protein] + NADP+ | cytosol | 1.1.1.100, 2.3.1.-, 2.3.1.85 | 6666666.58933.peg.476 or 6666666.58933.peg.830 | -
3HAD60: 3-hydroxyacyl-[acyl-carrier-protein] dehydratase (n-C6:0) | (R)-3-Hydroxyhexanoyl-[acyl-carrier protein] => H2O + trans-Hex-2-enoyl-[acyl-carrier protein] | cytosol | 2.3.1.-, 2.3.1.85, 2.3.1.86 | 6666666.58933.peg.321 | -
EAR60x: enoyl-[acyl-carrier-protein] reductase (NADH) (n-C6:0) | H+ + NADH + trans-Hex-2-enoyl-[acyl-carrier protein] => Hexanoyl-ACP (n-C6:0ACP) + NAD+ | cytosol | 2.3.1.- | 6666666.58933.peg.1389 | -
3OAS80: 3-oxoacyl-[acyl-carrier-protein] synthase (n-C8:0) | H+ + Hexanoyl-ACP (n-C6:0ACP) + Malonyl-[acyl-carrier protein] => 3-Oxooctanoyl-[acyl-carrier protein] + acyl carrier protein + CO2 | cytosol | 2.3.1.86 | (6666666.58933.peg.371 or 6666666.58933.peg.1312) and 6666666.58933.peg.484 | -
3OAR80: 3-oxoacyl-[acyl-carrier-protein] reductase (n-C8:0) | 3-Oxooctanoyl-[acyl-carrier protein] + H+ + NADPH <=> (R)-3-Hydroxyoctanoyl-[acyl-carrier protein] + NADP+ | cytosol | 1.1.1.100, 2.3.1.-, 2.3.1.85 | 6666666.58933.peg.476 or 6666666.58933.peg.830 | -
3HAD80: 3-hydroxyacyl-[acyl-carrier-protein] dehydratase (n-C8:0) | (R)-3-Hydroxyoctanoyl-[acyl-carrier protein] => H2O + trans-Oct-2-enoyl-[acyl-carrier protein] | cytosol | 2.3.1.-, 2.3.1.85, 2.3.1.86 | 6666666.58933.peg.321 | -
EAR80x: enoyl-[acyl-carrier-protein] reductase (NADH) (n-C8:0) | H+ + NADH + trans-Oct-2-enoyl-[acyl-carrier protein] => NAD+ + Octanoyl-ACP (n-C8:0ACP) | cytosol | 2.3.1.- | 6666666.58933.peg.1389 | -
3OAS100: 3-oxoacyl-[acyl-carrier-protein] synthase (n-C10:0) | H+ + Malonyl-[acyl-carrier protein] + Octanoyl-ACP (n-C8:0ACP) => 3-Oxodecanoyl-[acyl-carrier protein] + acyl carrier protein + CO2 | cytosol | 2.3.1.86 | (6666666.58933.peg.371 or 6666666.58933.peg.1312) and 6666666.58933.peg.484 | -
3OAR100: 3-oxoacyl-[acyl-carrier-protein] reductase (n-C10:0) | 3-Oxodecanoyl-[acyl-carrier protein] + H+ + NADPH <=> (R)-3-Hydroxydecanoyl-[acyl-carrier protein] + NADP+ | cytosol | 1.1.1.100, 2.3.1.-, 2.3.1.85 | 6666666.58933.peg.476 or 6666666.58933.peg.830 | -
3HAD100: 3-hydroxyacyl-[acyl-carrier-protein] dehydratase (n-C10:0) | (R)-3-Hydroxydecanoyl-[acyl-carrier protein] => H2O + trans-Dec-2-enoyl-[acyl-carrier protein] | cytosol | 2.3.1.-, 2.3.1.85, 2.3.1.86 | 6666666.58933.peg.321 | -
EAR100x: enoyl-[acyl-carrier-protein] reductase (NADH) (n-C10:0) | H+ + NADH + trans-Dec-2-enoyl-[acyl-carrier protein] => Decanoyl-ACP (n-C10:0ACP) + NAD+ | cytosol | 2.3.1.- | 6666666.58933.peg.1389 | -
3OAS120: 3-oxoacyl-[acyl-carrier-protein] synthase (n-C12:0) | Decanoyl-ACP (n-C10:0ACP) + H+ + Malonyl-[acyl-carrier protein] => 3-Oxododecanoyl-[acyl-carrier protein] + acyl carrier protein + CO2 | cytosol | 2.3.1.86 | (6666666.58933.peg.371 or 6666666.58933.peg.1312) and 6666666.58933.peg.484 | -
3OAR120: 3-oxoacyl-[acyl-carrier-protein] reductase (n-C12:0) | 3-Oxododecanoyl-[acyl-carrier protein] + H+ + NADPH <=> (R)-3-Hydroxydodecanoyl-[acyl-carrier protein] + NADP+ | cytosol | 1.1.1.100, 2.3.1.-, 2.3.1.85 | 6666666.58933.peg.476 or 6666666.58933.peg.830 | -
3HAD120: 3-hydroxyacyl-[acyl-carrier-protein] dehydratase (n-C12:0) | (R)-3-Hydroxydodecanoyl-[acyl-carrier protein] => H2O + trans-Dodec-2-enoyl-[acyl-carrier protein] | cytosol | 2.3.1.-, 2.3.1.85, 2.3.1.86 | 6666666.58933.peg.321 | -
EAR120x: enoyl-[acyl-carrier-protein] reductase (NADH) (n-C12:0) | H+ + NADH + trans-Dodec-2-enoyl-[acyl-carrier protein] => Dodecanoyl-ACP (n-C12:0ACP) + NAD+ | cytosol | 2.3.1.- | 6666666.58933.peg.1389 | -